One subsystem of KBase model GCF_000816085.1, a genome-scale metabolic model of Staphylococcus hyicus: 15 reactions and 16 genes.
The model file names no subsystems; reactions are grouped by the subsystem or pathway that their identifiers have in BiGG, VMH, KEGG or MetaCyc, so a group may be only a fragment of its pathway.

1. 5-Amino-2-oxopentanoate:2-oxoglutarate aminotransferase, EC 2.6.1.9
   2-Oxoglutarate + L-histidinol-phosphate <=> L-Glutamate + imidazole acetol-phosphate  (cytosol)
   Genes: hisC and SHYC_RS01635

2. N-Formimino-L-glutamate formiminohydrolase, EC 3.5.3.8
   L-Glutamate + Formamide => H2O + N-Formimino-L-glutamate  (cytosol)
   Genes: hutG

3. 1-(5-phospho-D-ribosyl)-ATP:diphosphate phospho-alpha-D-ribosyl-transferase, EC 2.4.2.17
   ATP + PRPP => PPi + H+ + Phosphoribosyl-ATP  (cytosol)
   Genes: hisG or SHYC_RS01650

4. Phosphoribosyl-ATP pyrophosphohydrolase, EC 3.6.1.31
   H2O + Phosphoribosyl-ATP => PPi + 2 H+ + Phosphoribosyl-AMP  (cytosol)
   Genes: hisIE

5. 1-(5-phospho-D-ribosyl)-AMP 1,6-hydrolase, EC 3.5.4.19
   H2O + Phosphoribosyl-AMP <=> phosphoribosylformiminoaicar-phosphate  (cytosol)
   Genes: hisIE

6. N-(5'-Phospho-D-ribosylformimino)-5-amino-1- (5''-phospho-D-ribosyl)-4-imidazolecarboxamide ketol-isomerase, EC 5.3.1.16
   H+ + phosphoribosylformiminoaicar-phosphate <=> phosphoribulosylformimino-AICAR-phosphate  (cytosol)
   Genes: hisA

7. Imidazole-glycerol-3-phosphate synthase, EC 2.4.2.-, 4.1.3.-, 4.3.2.10
   L-Glutamine + phosphoribulosylformimino-AICAR-phosphate => L-Glutamate + 2 H+ + D-erythro-imidazol-glycerol-phosphate + AICAR  (cytosol)
   Genes: hisF and hisH

8. D-erythro-1-(Imidazol-4-yl)glycerol 3-phosphate hydro-lyase, EC 4.2.1.19
   D-erythro-imidazol-glycerol-phosphate => H2O + imidazole acetol-phosphate  (cytosol)
   Genes: hisB

9. 4-imidazolone-5-propanoate amidohydrolase, EC 3.5.2.7
   H2O + H+ + 4-Imidazolone-5-propanoate => N-Formimino-L-glutamate  (cytosol)
   Genes: hutI

10. Imidazole acetaldehyde:NAD+ oxidoreductase, EC 1.2.1.3
   H2O + NAD + Imidazole acetaldehyde => NADH + 2 H+ + 4-Imidazoleacetate  (cytosol)
   Genes: SHYC_RS03585 and SHYC_RS04130

11. 4,5-Dihydro-4-oxo-5-imidazolepropanoate hydro-lyase, EC 4.2.1.49
   H+ + 4-Imidazolone-5-propanoate <=> H2O + Urocanate  (cytosol)
   Genes: hutU

12. L-Histidinol-phosphate phosphohydrolase, EC 3.1.3.15
   H2O + L-histidinol-phosphate => Phosphate + L-Histidinol  (cytosol)

13. L-Histidinol:NAD+ oxidoreductase, EC 1.1.1.23
   NAD + L-Histidinol <=> NADH + H+ + L-Histidinal  (cytosol)
   Genes: hisD

14. L-Histidinal:NAD+ oxidoreductase, EC 1.1.1.23
   H2O + NAD + L-Histidinal => NADH + 2 H+ + L-Histidine  (cytosol)
   Genes: hisD

15. L-histidine ammonia-lyase (urocanate-forming), EC 4.3.1.3
   L-Histidine => NH3 + Urocanate  (cytosol)
   Genes: hutH

Subsystem: Histidine metabolism